# Histidine metabolism - Psychrobacter sp. KFRI-CH2-11
KEGG pathway psyk00340
Organism: Psychrobacter sp. KFRI-CH2-11 (Prokaryotes > Bacteria > other Gammaproteobacteria > Psychrobacter)
Projected from a reference pathway through KEGG orthologs, so not all of it need apply to this organism.
Class: Metabolism > Amino acid metabolism

Histidine biosynthesis, PRPP => histidine (module M00026, complete in this genome)
(1) 5-Phospho-alpha-D-ribose 1-diphosphate <=> 1-(5-Phospho-D-ribosyl)-ATP. 1-(5-Phospho-D-ribosyl)-ATP + Diphosphate <=> ATP + 5-Phospho-alpha-D-ribose 1-diphosphate (R01071, EC 2.4.2.17). Catalysed by ATP phosphoribosyltransferase: hisG (AADH33_01555); ATP phosphoribosyltransferase regulatory subunit: AADH33_09410.
(2) 1-(5-Phospho-D-ribosyl)-ATP => Phosphoribosyl-AMP. 1-(5-Phospho-D-ribosyl)-ATP + H2O <=> Phosphoribosyl-AMP + Diphosphate (R04035, EC 3.6.1.31). Catalysed by phosphoribosyl-AMP cyclohydrolase / phosphoribosyl-ATP pyrophosphohydrolase: hisIE (AADH33_01025).
(3) Phosphoribosyl-AMP => 5-(5-Phospho-D-ribosylaminoformimino)-1-(5-phosphoribosyl)-imidazole-4-carboxamide. Phosphoribosyl-AMP + H2O <=> 5-(5-Phospho-D-ribosylaminoformimino)-1-(5-phosphoribosyl)-imidazole-4-carboxamide (R04037, EC 3.5.4.19). Catalysed by phosphoribosyl-AMP cyclohydrolase / phosphoribosyl-ATP pyrophosphohydrolase: hisIE.
(4) 5-(5-Phospho-D-ribosylaminoformimino)-1-(5-phosphoribosyl)-imidazole-4-carboxamide <=> N-(5'-Phospho-D-1'-ribulosylformimino)-5-amino-1-(5''-phospho-D-ribosyl)-4-imidazolecarboxamide (R04640, EC 5.3.1.16). Catalysed by phosphoribosylformimino-5-aminoimidazole carboxamide ribotide isomerase: hisA (AADH33_00395).
(5) N-(5'-Phospho-D-1'-ribulosylformimino)-5-amino-1-(5''-phospho-D-ribosyl)-4-imidazolecarboxamide => D-erythro-1-(Imidazol-4-yl)glycerol 3-phosphate. N-(5'-Phospho-D-1'-ribulosylformimino)-5-amino-1-(5''-phospho-D-ribosyl)-4-imidazolecarboxamide + L-Glutamine <=> D-erythro-1-(Imidazol-4-yl)glycerol 3-phosphate + 1-(5'-Phosphoribosyl)-5-amino-4-imidazolecarboxamide + L-Glutamate (R04558, EC 4.3.2.10). Catalysed by imidazole glycerol-phosphate synthase subunit HisF: hisF (AADH33_00625); imidazole glycerol-phosphate synthase subunit HisH: hisH (AADH33_00310).
(6) D-erythro-1-(Imidazol-4-yl)glycerol 3-phosphate => 3-(Imidazol-4-yl)-2-oxopropyl phosphate. D-erythro-1-(Imidazol-4-yl)glycerol 3-phosphate <=> 3-(Imidazol-4-yl)-2-oxopropyl phosphate + H2O (R03457, EC 4.2.1.19). Catalysed by imidazoleglycerol-phosphate dehydratase: hisB (AADH33_00300).
(7) 3-(Imidazol-4-yl)-2-oxopropyl phosphate <=> L-Histidinol phosphate. L-Histidinol phosphate + 2-Oxoglutarate <=> 3-(Imidazol-4-yl)-2-oxopropyl phosphate + L-Glutamate (R03243, EC 2.6.1.9). Catalysed by histidinol-phosphate aminotransferase: hisC (AADH33_01565), hisC (AADH33_06225), AADH33_09010.
(8) L-Histidinol phosphate => L-Histidinol. L-Histidinol phosphate + H2O <=> L-Histidinol + Orthophosphate (R03013, EC 3.1.3.15). Catalysed by histidinol-phosphatase: AADH33_08440.
(9) L-Histidinol => L-Histidinal. L-Histidinol + NAD+ <=> L-Histidinal + NADH + H+ (R03012, EC 1.1.1.23). Catalysed by histidinol dehydrogenase: hisD (AADH33_01560).
(10) L-Histidinal => L-Histidine. L-Histidinal + H2O + NAD+ <=> L-Histidine + NADH + H+ (R01163, EC 1.1.1.23). Catalysed by histidinol dehydrogenase: hisD.

Histidine degradation, histidine => N-formiminoglutamate => glutamate (module M00045, complete in this genome)
(1) L-Histidine => Urocanate. L-Histidine <=> Urocanate + Ammonia (R01168, EC 4.3.1.3). Catalysed by histidine ammonia-lyase: hutH (AADH33_02940).
(2) Urocanate => 4-Imidazolone-5-propanoate. 4-Imidazolone-5-propanoate <=> Urocanate + H2O (R02914, EC 4.2.1.49). Catalysed by urocanate hydratase: hutU (AADH33_02950).
(3) 4-Imidazolone-5-propanoate => N-Formimino-L-glutamate. 4-Imidazolone-5-propanoate + H2O <=> N-Formimino-L-glutamate (R02288, EC 3.5.2.7). Catalysed by imidazolonepropionase: hutI (AADH33_02930).
(4) N-Formimino-L-glutamate => N-Formyl-L-glutamate. Reaction R02286. No gene is listed for this step.
(5) N-Formyl-L-glutamate => L-Glutamate. Reaction R00525. No gene is listed for this step.
  Alternative to steps 4-5: N-Formimino-L-glutamate => L-Glutamate. N-Formimino-L-glutamate + H2O <=> L-Glutamate + Formamide (R02285, EC 3.5.3.8). Catalysed by formiminoglutamase: hutG (AADH33_02935).

Further reactions
  L-Glutamate + L-Cysteine => gamma-L-Glutamyl-L-cysteine. ATP + L-Glutamate + L-Cysteine <=> ADP + Orthophosphate + gamma-L-Glutamyl-L-cysteine (R00894, EC 6.3.2.2). Catalysed by glutamate---cysteine ligase: gshA (AADH33_12740).
  Imidazole-4-acetaldehyde => Imidazole-4-acetate. Imidazole-4-acetaldehyde + NAD+ + H2O <=> Imidazole-4-acetate + NADH + H+ (R04065, EC 1.2.1.3). Catalysed by aldehyde dehydrogenase (NAD+): AADH33_07760.
  L-Histidine => Histamine. L-Histidine <=> Histamine + CO2 (R01167, EC 4.1.1.22). Catalysed by histidine decarboxylase: AADH33_06795.
  N-Methylhistamine => Methylimidazole acetaldehyde. N-Methylhistamine + H2O + Oxygen <=> Methylimidazole acetaldehyde + Ammonia + Hydrogen peroxide (R04674, EC 1.4.3.4). Catalysed by monoamine oxidase: AADH33_05850.

Modules complete in this genome
  Histidine biosynthesis, PRPP => histidine (M00026)
  Histidine degradation, histidine => N-formiminoglutamate => glutamate (M00045)
